Model Exported from COBRA Toolbox (emilpaulitz/PCM): MetaCyc:ornithine-citrulline shuttle
Organism: an organism or community that the file does not name
3 reactions and 7 genes.

1. Carbamoyl-phosphate:L-ornithine carbamoyltransferase, EC 2.1.3.3
   L-Ornithine + Carbamoyl phosphate <-> Orthophosphate + L-Citrulline  (chloroplast)
   Genes: LOC109828936

2. CBP synthase, EC 6.3.5.5
   H2O, water + 2 Adenosine 5-triphosphate + Glutamine + Bicarbonate -> 2 Adenosine 5-diphosphate + Orthophosphate + Glutamate + 2 H+, proton + Carbamoyl phosphate  (chloroplast)
   Genes: lcl_NC_033796.1_prot_XP_020257514.1_2606 and At3g27740
   KEGG R00575

3. Gln synthetase, EC 6.3.1.2
   Adenosine 5-triphosphate + Ammonia + Glutamate -> Adenosine 5-diphosphate + Orthophosphate + Glutamine + H+, proton  (chloroplast)
   Genes: LOC109849342 or lcl_NC_033794.1_prot_XP_020242238.1_1289 or lcl_NC_033799.1_prot_XP_020269139.1_1911 or lcl_NC_033801.1_prot_XP_020276927.1_3242
   KEGG R00253

Genes: LOC109828936, lcl_NC_033796.1_prot_XP_020257514.1_2606, At3g27740, LOC109849342, lcl_NC_033794.1_prot_XP_020242238.1_1289, lcl_NC_033799.1_prot_XP_020269139.1_1911, lcl_NC_033801.1_prot_XP_020276927.1_3242